Glutathione metabolism - Halobacterium salinarum NRC-34001
KEGG pathway hanr00480
Organism: Halobacterium salinarum NRC-34001 (Prokaryotes > Archaea > Methanobacteriota > Halobacterium)
Genes are placed on KEGG's reference pathway by orthology. The organism may not use every step.
Class: Metabolism > Metabolism of other amino acids

[Reactions]
* L-Glutamate => gamma-L-Glutamyl-L-cysteine. ATP + L-Glutamate + L-Cysteine <=> ADP + Orthophosphate + gamma-L-Glutamyl-L-cysteine (R00894, EC 6.3.2.2). Catalysed by glutamate---cysteine ligase / carboxylate-amine ligase: LJ422_05700.
* NADP+ => NADPH. Isocitrate + NADP+ <=> 2-Oxoglutarate + CO2 + NADPH + H+ (R00267, EC 1.1.1.42). Catalysed by isocitrate dehydrogenase: icd (LJ422_07535).
* NADP+ => NADPH. 6-Phospho-D-gluconate + NADP+ <=> D-Ribulose 5-phosphate + CO2 + NADPH + H+ (R01528, EC 1.1.1.44). Catalysed by 6-phosphogluconate dehydrogenase: LJ422_10330.
* Bis-gamma-glutamylcystine => gamma-L-Glutamyl-L-cysteine. 2 gamma-L-Glutamyl-L-cysteine + NADP+ <=> Bis-gamma-glutamylcystine + NADPH + H+ (R02742, EC 1.8.1.13). Catalysed by bis-gamma-glutamylcystine reductase: LJ422_00730.
